Membrane bioenergetics in an organism or community that the file does not name
Subsystem of lane121s003958_shovill (franciscozorrilla/soil_auxo), a genome-scale metabolic model of an organism or community that the file does not name. It holds 6 reactions and 11 genes.
The model file names no subsystems; reactions are grouped by the subsystem or pathway that their identifiers have in BiGG, VMH, KEGG or MetaCyc, so a group may be only a fragment of its pathway.

- FMN C17H19N4O9P + H+ + Nicotinamide adenine dinucleotide phosphate - reduced => Flavin mononucleotide reduced C17H21N4O9P + Nicotinamide adenine dinucleotide phosphate in the cytosol. FMN reductase  NADPH dependent, encoded by contig00007_47. MetaNetX MNXR99608.
- Farnesyl diphosphate + H2O + Protoheme => Heme O C49H56FeN4O5 + Diphosphate in the cytosol. Heme O synthase (EC 2.5.1.-), encoded by contig00004_275. Rhea 28070, 28071; KEGG R07411; MetaNetX MNXR100596.
- 2 H+ [cytosol] + Menaquinol 7 [cytosol] + 0.5 O2 [cytosol] => H2O [cytosol] + 2 H+ [extracellular space] + Menaquinone 7 [cytosol]. Menaquinol oxidase  71 protons, encoded by contig00011_96 and contig00011_97. MetaNetX MNXR97037.
- H+ + Menaquinone 7 + Nicotinamide adenine dinucleotide - reduced => Menaquinol 7 + Nicotinamide adenine dinucleotide in the cytosol. NADH dehydrogenase  Menaquinone 7  no proton, encoded by contig00004_234 or contig00004_254 or contig00005_171. Rhea 35559, 35560; MetaNetX MNXR101871.
- 4 H+ [cytosol] + Menaquinol 7 [cytosol] + 0.5 O2 [cytosol] => H2O [cytosol] + 4 H+ [extracellular space] + Menaquinone 7 [cytosol]. Menauinol oxidase  72 protons, encoded by contig00011_84 and contig00011_85. MetaNetX MNXR97038.
- 2 H+ [cytosol] + Menaquinol 7 [cytosol] + Nitrate [cytosol] => H2O [cytosol] + 2 H+ [extracellular space] + Menaquinone 7 [cytosol] + Nitrite [cytosol]. Nitrate reductase, encoded by contig00002_146 and contig00005_196. MetaNetX MNXR102059.

Genes: contig00011_96, contig00011_97, contig00011_84, contig00011_85, contig00007_47, contig00004_275, contig00004_234, contig00004_254, contig00005_171, contig00002_146, contig00005_196